Arachidonic acid metabolism in Homo sapiens (part 2 of 3)
Subsystem of ecModel (SysBioChalmers/EnzymeConstrained_humanModels), a genome-scale metabolic model of Homo sapiens. It holds 546 reactions and 49 genes.

168. (No14)
   pmet_HMR_1065 [cytosol] + 4.6296e-05 prot_Q5K4L6 [extracellular] -> 9,10-epoxy-(6Z,12Z)-octadecadienoic acid [cytosol] + acetyl-CoA [cytosol] + AMP [cytosol] + H2O2 [cytosol] + NADH [cytosol] + PPi [cytosol]
   Genes: SLC27A3

169. (No15)
   pmet_HMR_1065 [cytosol] + 4.6296e-05 prot_Q4L235 [extracellular] -> 9,10-epoxy-(6Z,12Z)-octadecadienoic acid [cytosol] + acetyl-CoA [cytosol] + AMP [cytosol] + H2O2 [cytosol] + NADH [cytosol] + PPi [cytosol]
   Genes: AASDH

170. (No16)
   12.8601 prot_Q15067 [extracellular] + pmet_HMR_1065 [cytosol] -> 9,10-epoxy-(6Z,12Z)-octadecadienoic acid [cytosol] + acetyl-CoA [cytosol] + AMP [cytosol] + H2O2 [cytosol] + NADH [cytosol] + PPi [cytosol]
   Genes: ACOX1

171. (No17)
   pmet_HMR_1065 [cytosol] + 4.6296e-05 prot_Q96CM8 [extracellular] -> 9,10-epoxy-(6Z,12Z)-octadecadienoic acid [cytosol] + acetyl-CoA [cytosol] + AMP [cytosol] + H2O2 [cytosol] + NADH [cytosol] + PPi [cytosol]
   Genes: ACSF2

172. (No18)
   pmet_HMR_1065 [cytosol] + 4.6296e-05 prot_Q6P1M0 [extracellular] -> 9,10-epoxy-(6Z,12Z)-octadecadienoic acid [cytosol] + acetyl-CoA [cytosol] + AMP [cytosol] + H2O2 [cytosol] + NADH [cytosol] + PPi [cytosol]
   Genes: SLC27A4

173. (No19)
   1.8769e-05 prot_P42765 [extracellular] + pmet_HMR_1065 [cytosol] -> 9,10-epoxy-(6Z,12Z)-octadecadienoic acid [cytosol] + acetyl-CoA [cytosol] + AMP [cytosol] + H2O2 [cytosol] + NADH [cytosol] + PPi [cytosol]
   Genes: ACAA2

174. (No20)
   pmet_HMR_1065 [cytosol] + 4.6296e-05 prot_Q4G176 [extracellular] -> 9,10-epoxy-(6Z,12Z)-octadecadienoic acid [cytosol] + acetyl-CoA [cytosol] + AMP [cytosol] + H2O2 [cytosol] + NADH [cytosol] + PPi [cytosol]
   Genes: ACSF3

175. (No21)
   8.4175e-07 prot_Q86TX2 [extracellular] + pmet_HMR_1065 [cytosol] -> 9,10-epoxy-(6Z,12Z)-octadecadienoic acid [cytosol] + acetyl-CoA [cytosol] + AMP [cytosol] + H2O2 [cytosol] + NADH [cytosol] + PPi [cytosol]
   Genes: ACOT1

176. (No22)
   pmet_HMR_1065 [cytosol] + 4.5612e-06 prot_Q9UHK6 [extracellular] -> 9,10-epoxy-(6Z,12Z)-octadecadienoic acid [cytosol] + acetyl-CoA [cytosol] + AMP [cytosol] + H2O2 [cytosol] + NADH [cytosol] + PPi [cytosol]
   Genes: AMACR

177. (No2)
   2.1786e-05 prot_P20815 [extracellular] + pmet_HMR_0950 [cytosol] -> 11,12-EET [cytosol] + H2O [cytosol] + NADP+ [cytosol]
   Genes: CYP3A5

178. (No3)
   1.177e-05 prot_P05181 [extracellular] + pmet_HMR_0950 [cytosol] -> 11,12-EET [cytosol] + H2O [cytosol] + NADP+ [cytosol]
   Genes: CYP2E1

179. (No4)
   2.1786e-05 prot_P51589 [extracellular] + pmet_HMR_0950 [cytosol] -> 11,12-EET [cytosol] + H2O [cytosol] + NADP+ [cytosol]
   Genes: CYP2J2

180. (No5)
   2.1786e-05 prot_Q16678 [extracellular] + pmet_HMR_0950 [cytosol] -> 11,12-EET [cytosol] + H2O [cytosol] + NADP+ [cytosol]
   Genes: CYP1B1

181. (arm)
   arachidonate + FADH2 + O2 -> pmet_HMR_0951  (cytosol)
   Genes: CYP2D6 or CYP3A5 or CYP2E1 or CYP2J2 or CYP1B1 or CYP3A7-CYP3A51P

182. (No1)
   2.2694e-06 prot_P10635 [extracellular] + pmet_HMR_0951 [cytosol] -> 11,12-EET [cytosol] + FAD [cytosol] + H2O [cytosol]
   Genes: CYP2D6

183. (No2)
   2.2694e-06 prot_P20815 [extracellular] + pmet_HMR_0951 [cytosol] -> 11,12-EET [cytosol] + FAD [cytosol] + H2O [cytosol]
   Genes: CYP3A5

184. (No3)
   1.7147e-05 prot_P05181 [extracellular] + pmet_HMR_0951 [cytosol] -> 11,12-EET [cytosol] + FAD [cytosol] + H2O [cytosol]
   Genes: CYP2E1

185. (No4)
   2.2694e-06 prot_P51589 [extracellular] + pmet_HMR_0951 [cytosol] -> 11,12-EET [cytosol] + FAD [cytosol] + H2O [cytosol]
   Genes: CYP2J2

186. (No5)
   2.2694e-06 prot_Q16678 [extracellular] + pmet_HMR_0951 [cytosol] -> 11,12-EET [cytosol] + FAD [cytosol] + H2O [cytosol]
   Genes: CYP1B1

187. (arm)
   arachidonate + H+ + NADPH + O2 -> pmet_HMR_0954  (cytosol)
   Genes: CYP2D6 or CYP3A5 or CYP2E1 or CYP2J2 or CYP1B1

188. (No1)
   2.1786e-05 prot_P10635 [extracellular] + pmet_HMR_0954 [cytosol] -> 14,15-EET [cytosol] + H2O [cytosol] + NADP+ [cytosol]
   Genes: CYP2D6

189. (arm)
   14,15-EET + H2O -> pmet_HMR_0957  (cytosol)
   Genes: EPHX2 or EPHX1

190. (No1)
   5.5556e-05 prot_P34913 [extracellular] + pmet_HMR_0957 [cytosol] -> 14,15-DHET [cytosol]
   Genes: EPHX2

191. (No2)
   0.00020745 prot_P07099 [extracellular] + pmet_HMR_0957 [cytosol] -> 14,15-DHET [cytosol]
   Genes: EPHX1

192. (arm)
   14,15-EET + ATP + CoA + H+ + 2 H2O + NAD+ + O2 -> pmet_HMR_1068  (cytosol)
   Genes: ACAA1 or HSD17B10 or HADHA or ACOX3 or ACOT7 or ACOT8 or ACOT2 or ECHS1 or SLC27A1 or HSD17B4 or HADHB or HADH or SLC27A2 or SLC27A3 or AASDH or ACOX1 or ACSF2 or SLC27A4 or ACAA2 or ACSF3 or ACOT1 or AMACR

193. (No1)
   1.8769e-05 prot_P09110 [extracellular] + pmet_HMR_1068 [cytosol] -> 12,13-epoxy-(6Z,9Z)-octadecadienoic acid [cytosol] + acetyl-CoA [cytosol] + AMP [cytosol] + H2O2 [cytosol] + NADH [cytosol] + PPi [cytosol]
   Genes: ACAA1

194. (arm)
   12,13-epoxy-(6Z,9Z)-octadecadienoic acid + ATP + CoA + 2 H2O + NAD+ + O2 -> pmet_HMR_1069  (cytosol)
   Genes: ACAA1 or HSD17B10 or HADHA or ACOX3 or ACOT7 or ACOT8 or ACOT2 or ECHS1 or SLC27A1 or HSD17B4 or HADHB or HADH or SLC27A2 or SLC27A3 or AASDH or ACOX1 or ACSF2 or SLC27A4 or ACAA2 or ACSF3 or ACOT1 or AMACR

195. (No1)
   1.8769e-05 prot_P09110 [extracellular] + pmet_HMR_1069 [cytosol] -> 10,11-epoxy-(4Z,7Z)-hexadecadienoic acid [cytosol] + acetyl-CoA [cytosol] + AMP [cytosol] + 2 H+ [cytosol] + H2O2 [cytosol] + NADH [cytosol] + PPi [cytosol]
   Genes: ACAA1

196. (arm)
   10,11-epoxy-(4Z,7Z)-hexadecadienoic acid + ATP + CoA + H+ + 2 H2O + NAD+ + O2 -> pmet_HMR_1070  (cytosol)
   Genes: ACAA1 or HSD17B10 or HADHA or ACOX3 or ACOT7 or ACOT8 or ACOT2 or ECHS1 or SLC27A1 or HSD17B4 or HADHB or HADH or SLC27A2 or SLC27A3 or AASDH or ACOX1 or ACSF2 or SLC27A4 or ACAA2 or ACSF3 or ACOT1 or AMACR

197. (No1)
   1.8769e-05 prot_P09110 [extracellular] + pmet_HMR_1070 [cytosol] -> 8,9-epoxy-(5Z)-tetradecenoic acid [cytosol] + acetyl-CoA [cytosol] + AMP [cytosol] + H2O2 [cytosol] + NADH [cytosol] + PPi [cytosol]
   Genes: ACAA1

198. (No2)
   1.5288e-07 prot_Q99714 [extracellular] + pmet_HMR_1070 [cytosol] -> 8,9-epoxy-(5Z)-tetradecenoic acid [cytosol] + acetyl-CoA [cytosol] + AMP [cytosol] + H2O2 [cytosol] + NADH [cytosol] + PPi [cytosol]
   Genes: HSD17B10

199. (No3)
   2.3837e-06 prot_P40939 [extracellular] + pmet_HMR_1070 [cytosol] -> 8,9-epoxy-(5Z)-tetradecenoic acid [cytosol] + acetyl-CoA [cytosol] + AMP [cytosol] + H2O2 [cytosol] + NADH [cytosol] + PPi [cytosol]
   Genes: HADHA

200. (No4)
   12.8601 prot_O15254 [extracellular] + pmet_HMR_1070 [cytosol] -> 8,9-epoxy-(5Z)-tetradecenoic acid [cytosol] + acetyl-CoA [cytosol] + AMP [cytosol] + H2O2 [cytosol] + NADH [cytosol] + PPi [cytosol]
   Genes: ACOX3

201. (No5)
   8.4175e-07 prot_O00154 [extracellular] + pmet_HMR_1070 [cytosol] -> 8,9-epoxy-(5Z)-tetradecenoic acid [cytosol] + acetyl-CoA [cytosol] + AMP [cytosol] + H2O2 [cytosol] + NADH [cytosol] + PPi [cytosol]
   Genes: ACOT7

202. (No6)
   1.5964e-07 prot_O14734 [extracellular] + pmet_HMR_1070 [cytosol] -> 8,9-epoxy-(5Z)-tetradecenoic acid [cytosol] + acetyl-CoA [cytosol] + AMP [cytosol] + H2O2 [cytosol] + NADH [cytosol] + PPi [cytosol]
   Genes: ACOT8

203. (No7)
   8.4175e-07 prot_P49753 [extracellular] + pmet_HMR_1070 [cytosol] -> 8,9-epoxy-(5Z)-tetradecenoic acid [cytosol] + acetyl-CoA [cytosol] + AMP [cytosol] + H2O2 [cytosol] + NADH [cytosol] + PPi [cytosol]
   Genes: ACOT2

204. (No8)
   4.9017e-08 prot_P30084 [extracellular] + pmet_HMR_1070 [cytosol] -> 8,9-epoxy-(5Z)-tetradecenoic acid [cytosol] + acetyl-CoA [cytosol] + AMP [cytosol] + H2O2 [cytosol] + NADH [cytosol] + PPi [cytosol]
   Genes: ECHS1

205. (No9)
   4.6296e-05 prot_Q6PCB7 [extracellular] + pmet_HMR_1070 [cytosol] -> 8,9-epoxy-(5Z)-tetradecenoic acid [cytosol] + acetyl-CoA [cytosol] + AMP [cytosol] + H2O2 [cytosol] + NADH [cytosol] + PPi [cytosol]
   Genes: SLC27A1

206. (No10)
   1.4172e-06 prot_P51659 [extracellular] + pmet_HMR_1070 [cytosol] -> 8,9-epoxy-(5Z)-tetradecenoic acid [cytosol] + acetyl-CoA [cytosol] + AMP [cytosol] + H2O2 [cytosol] + NADH [cytosol] + PPi [cytosol]
   Genes: HSD17B4

207. (No11)
   1.8769e-05 prot_P55084 [extracellular] + pmet_HMR_1070 [cytosol] -> 8,9-epoxy-(5Z)-tetradecenoic acid [cytosol] + acetyl-CoA [cytosol] + AMP [cytosol] + H2O2 [cytosol] + NADH [cytosol] + PPi [cytosol]
   Genes: HADHB

208. (No12)
   1.5288e-07 prot_Q16836 [extracellular] + pmet_HMR_1070 [cytosol] -> 8,9-epoxy-(5Z)-tetradecenoic acid [cytosol] + acetyl-CoA [cytosol] + AMP [cytosol] + H2O2 [cytosol] + NADH [cytosol] + PPi [cytosol]
   Genes: HADH

209. (No13)
   0.0095785 prot_O14975 [extracellular] + pmet_HMR_1070 [cytosol] -> 8,9-epoxy-(5Z)-tetradecenoic acid [cytosol] + acetyl-CoA [cytosol] + AMP [cytosol] + H2O2 [cytosol] + NADH [cytosol] + PPi [cytosol]
   Genes: SLC27A2

210. (No14)
   4.6296e-05 prot_Q5K4L6 [extracellular] + pmet_HMR_1070 [cytosol] -> 8,9-epoxy-(5Z)-tetradecenoic acid [cytosol] + acetyl-CoA [cytosol] + AMP [cytosol] + H2O2 [cytosol] + NADH [cytosol] + PPi [cytosol]
   Genes: SLC27A3

211. (No15)
   4.6296e-05 prot_Q4L235 [extracellular] + pmet_HMR_1070 [cytosol] -> 8,9-epoxy-(5Z)-tetradecenoic acid [cytosol] + acetyl-CoA [cytosol] + AMP [cytosol] + H2O2 [cytosol] + NADH [cytosol] + PPi [cytosol]
   Genes: AASDH

212. (No16)
   12.8601 prot_Q15067 [extracellular] + pmet_HMR_1070 [cytosol] -> 8,9-epoxy-(5Z)-tetradecenoic acid [cytosol] + acetyl-CoA [cytosol] + AMP [cytosol] + H2O2 [cytosol] + NADH [cytosol] + PPi [cytosol]
   Genes: ACOX1

213. (No17)
   4.6296e-05 prot_Q96CM8 [extracellular] + pmet_HMR_1070 [cytosol] -> 8,9-epoxy-(5Z)-tetradecenoic acid [cytosol] + acetyl-CoA [cytosol] + AMP [cytosol] + H2O2 [cytosol] + NADH [cytosol] + PPi [cytosol]
   Genes: ACSF2

214. (No18)
   4.6296e-05 prot_Q6P1M0 [extracellular] + pmet_HMR_1070 [cytosol] -> 8,9-epoxy-(5Z)-tetradecenoic acid [cytosol] + acetyl-CoA [cytosol] + AMP [cytosol] + H2O2 [cytosol] + NADH [cytosol] + PPi [cytosol]
   Genes: SLC27A4

215. (No19)
   1.8769e-05 prot_P42765 [extracellular] + pmet_HMR_1070 [cytosol] -> 8,9-epoxy-(5Z)-tetradecenoic acid [cytosol] + acetyl-CoA [cytosol] + AMP [cytosol] + H2O2 [cytosol] + NADH [cytosol] + PPi [cytosol]
   Genes: ACAA2

216. (No20)
   4.6296e-05 prot_Q4G176 [extracellular] + pmet_HMR_1070 [cytosol] -> 8,9-epoxy-(5Z)-tetradecenoic acid [cytosol] + acetyl-CoA [cytosol] + AMP [cytosol] + H2O2 [cytosol] + NADH [cytosol] + PPi [cytosol]
   Genes: ACSF3

217. (No21)
   8.4175e-07 prot_Q86TX2 [extracellular] + pmet_HMR_1070 [cytosol] -> 8,9-epoxy-(5Z)-tetradecenoic acid [cytosol] + acetyl-CoA [cytosol] + AMP [cytosol] + H2O2 [cytosol] + NADH [cytosol] + PPi [cytosol]
   Genes: ACOT1

218. (No22)
   4.5612e-06 prot_Q9UHK6 [extracellular] + pmet_HMR_1070 [cytosol] -> 8,9-epoxy-(5Z)-tetradecenoic acid [cytosol] + acetyl-CoA [cytosol] + AMP [cytosol] + H2O2 [cytosol] + NADH [cytosol] + PPi [cytosol]
   Genes: AMACR

219. (No2)
   1.5288e-07 prot_Q99714 [extracellular] + pmet_HMR_1069 [cytosol] -> 10,11-epoxy-(4Z,7Z)-hexadecadienoic acid [cytosol] + acetyl-CoA [cytosol] + AMP [cytosol] + 2 H+ [cytosol] + H2O2 [cytosol] + NADH [cytosol] + PPi [cytosol]
   Genes: HSD17B10

220. (No3)
   2.3837e-06 prot_P40939 [extracellular] + pmet_HMR_1069 [cytosol] -> 10,11-epoxy-(4Z,7Z)-hexadecadienoic acid [cytosol] + acetyl-CoA [cytosol] + AMP [cytosol] + 2 H+ [cytosol] + H2O2 [cytosol] + NADH [cytosol] + PPi [cytosol]
   Genes: HADHA

221. (No4)
   12.8601 prot_O15254 [extracellular] + pmet_HMR_1069 [cytosol] -> 10,11-epoxy-(4Z,7Z)-hexadecadienoic acid [cytosol] + acetyl-CoA [cytosol] + AMP [cytosol] + 2 H+ [cytosol] + H2O2 [cytosol] + NADH [cytosol] + PPi [cytosol]
   Genes: ACOX3

222. (No5)
   8.4175e-07 prot_O00154 [extracellular] + pmet_HMR_1069 [cytosol] -> 10,11-epoxy-(4Z,7Z)-hexadecadienoic acid [cytosol] + acetyl-CoA [cytosol] + AMP [cytosol] + 2 H+ [cytosol] + H2O2 [cytosol] + NADH [cytosol] + PPi [cytosol]
   Genes: ACOT7

223. (No6)
   1.5964e-07 prot_O14734 [extracellular] + pmet_HMR_1069 [cytosol] -> 10,11-epoxy-(4Z,7Z)-hexadecadienoic acid [cytosol] + acetyl-CoA [cytosol] + AMP [cytosol] + 2 H+ [cytosol] + H2O2 [cytosol] + NADH [cytosol] + PPi [cytosol]
   Genes: ACOT8

224. (No7)
   8.4175e-07 prot_P49753 [extracellular] + pmet_HMR_1069 [cytosol] -> 10,11-epoxy-(4Z,7Z)-hexadecadienoic acid [cytosol] + acetyl-CoA [cytosol] + AMP [cytosol] + 2 H+ [cytosol] + H2O2 [cytosol] + NADH [cytosol] + PPi [cytosol]
   Genes: ACOT2

225. (No8)
   4.9017e-08 prot_P30084 [extracellular] + pmet_HMR_1069 [cytosol] -> 10,11-epoxy-(4Z,7Z)-hexadecadienoic acid [cytosol] + acetyl-CoA [cytosol] + AMP [cytosol] + 2 H+ [cytosol] + H2O2 [cytosol] + NADH [cytosol] + PPi [cytosol]
   Genes: ECHS1

226. (No9)
   4.6296e-05 prot_Q6PCB7 [extracellular] + pmet_HMR_1069 [cytosol] -> 10,11-epoxy-(4Z,7Z)-hexadecadienoic acid [cytosol] + acetyl-CoA [cytosol] + AMP [cytosol] + 2 H+ [cytosol] + H2O2 [cytosol] + NADH [cytosol] + PPi [cytosol]
   Genes: SLC27A1

227. (No10)
   1.4172e-06 prot_P51659 [extracellular] + pmet_HMR_1069 [cytosol] -> 10,11-epoxy-(4Z,7Z)-hexadecadienoic acid [cytosol] + acetyl-CoA [cytosol] + AMP [cytosol] + 2 H+ [cytosol] + H2O2 [cytosol] + NADH [cytosol] + PPi [cytosol]
   Genes: HSD17B4

228. (No11)
   1.8769e-05 prot_P55084 [extracellular] + pmet_HMR_1069 [cytosol] -> 10,11-epoxy-(4Z,7Z)-hexadecadienoic acid [cytosol] + acetyl-CoA [cytosol] + AMP [cytosol] + 2 H+ [cytosol] + H2O2 [cytosol] + NADH [cytosol] + PPi [cytosol]
   Genes: HADHB

229. (No12)
   1.5288e-07 prot_Q16836 [extracellular] + pmet_HMR_1069 [cytosol] -> 10,11-epoxy-(4Z,7Z)-hexadecadienoic acid [cytosol] + acetyl-CoA [cytosol] + AMP [cytosol] + 2 H+ [cytosol] + H2O2 [cytosol] + NADH [cytosol] + PPi [cytosol]
   Genes: HADH

230. (No13)
   0.0095785 prot_O14975 [extracellular] + pmet_HMR_1069 [cytosol] -> 10,11-epoxy-(4Z,7Z)-hexadecadienoic acid [cytosol] + acetyl-CoA [cytosol] + AMP [cytosol] + 2 H+ [cytosol] + H2O2 [cytosol] + NADH [cytosol] + PPi [cytosol]
   Genes: SLC27A2

231. (No14)
   4.6296e-05 prot_Q5K4L6 [extracellular] + pmet_HMR_1069 [cytosol] -> 10,11-epoxy-(4Z,7Z)-hexadecadienoic acid [cytosol] + acetyl-CoA [cytosol] + AMP [cytosol] + 2 H+ [cytosol] + H2O2 [cytosol] + NADH [cytosol] + PPi [cytosol]
   Genes: SLC27A3

232. (No15)
   4.6296e-05 prot_Q4L235 [extracellular] + pmet_HMR_1069 [cytosol] -> 10,11-epoxy-(4Z,7Z)-hexadecadienoic acid [cytosol] + acetyl-CoA [cytosol] + AMP [cytosol] + 2 H+ [cytosol] + H2O2 [cytosol] + NADH [cytosol] + PPi [cytosol]
   Genes: AASDH

233. (No16)
   12.8601 prot_Q15067 [extracellular] + pmet_HMR_1069 [cytosol] -> 10,11-epoxy-(4Z,7Z)-hexadecadienoic acid [cytosol] + acetyl-CoA [cytosol] + AMP [cytosol] + 2 H+ [cytosol] + H2O2 [cytosol] + NADH [cytosol] + PPi [cytosol]
   Genes: ACOX1

234. (No17)
   4.6296e-05 prot_Q96CM8 [extracellular] + pmet_HMR_1069 [cytosol] -> 10,11-epoxy-(4Z,7Z)-hexadecadienoic acid [cytosol] + acetyl-CoA [cytosol] + AMP [cytosol] + 2 H+ [cytosol] + H2O2 [cytosol] + NADH [cytosol] + PPi [cytosol]
   Genes: ACSF2

235. (No18)
   4.6296e-05 prot_Q6P1M0 [extracellular] + pmet_HMR_1069 [cytosol] -> 10,11-epoxy-(4Z,7Z)-hexadecadienoic acid [cytosol] + acetyl-CoA [cytosol] + AMP [cytosol] + 2 H+ [cytosol] + H2O2 [cytosol] + NADH [cytosol] + PPi [cytosol]
   Genes: SLC27A4

236. (No19)
   1.8769e-05 prot_P42765 [extracellular] + pmet_HMR_1069 [cytosol] -> 10,11-epoxy-(4Z,7Z)-hexadecadienoic acid [cytosol] + acetyl-CoA [cytosol] + AMP [cytosol] + 2 H+ [cytosol] + H2O2 [cytosol] + NADH [cytosol] + PPi [cytosol]
   Genes: ACAA2

237. (No20)
   4.6296e-05 prot_Q4G176 [extracellular] + pmet_HMR_1069 [cytosol] -> 10,11-epoxy-(4Z,7Z)-hexadecadienoic acid [cytosol] + acetyl-CoA [cytosol] + AMP [cytosol] + 2 H+ [cytosol] + H2O2 [cytosol] + NADH [cytosol] + PPi [cytosol]
   Genes: ACSF3

238. (No21)
   8.4175e-07 prot_Q86TX2 [extracellular] + pmet_HMR_1069 [cytosol] -> 10,11-epoxy-(4Z,7Z)-hexadecadienoic acid [cytosol] + acetyl-CoA [cytosol] + AMP [cytosol] + 2 H+ [cytosol] + H2O2 [cytosol] + NADH [cytosol] + PPi [cytosol]
   Genes: ACOT1

239. (No22)
   4.5612e-06 prot_Q9UHK6 [extracellular] + pmet_HMR_1069 [cytosol] -> 10,11-epoxy-(4Z,7Z)-hexadecadienoic acid [cytosol] + acetyl-CoA [cytosol] + AMP [cytosol] + 2 H+ [cytosol] + H2O2 [cytosol] + NADH [cytosol] + PPi [cytosol]
   Genes: AMACR

240. (No2)
   1.5288e-07 prot_Q99714 [extracellular] + pmet_HMR_1068 [cytosol] -> 12,13-epoxy-(6Z,9Z)-octadecadienoic acid [cytosol] + acetyl-CoA [cytosol] + AMP [cytosol] + H2O2 [cytosol] + NADH [cytosol] + PPi [cytosol]
   Genes: HSD17B10

241. (No3)
   2.3837e-06 prot_P40939 [extracellular] + pmet_HMR_1068 [cytosol] -> 12,13-epoxy-(6Z,9Z)-octadecadienoic acid [cytosol] + acetyl-CoA [cytosol] + AMP [cytosol] + H2O2 [cytosol] + NADH [cytosol] + PPi [cytosol]
   Genes: HADHA

242. (No4)
   12.8601 prot_O15254 [extracellular] + pmet_HMR_1068 [cytosol] -> 12,13-epoxy-(6Z,9Z)-octadecadienoic acid [cytosol] + acetyl-CoA [cytosol] + AMP [cytosol] + H2O2 [cytosol] + NADH [cytosol] + PPi [cytosol]
   Genes: ACOX3

243. (No5)
   8.4175e-07 prot_O00154 [extracellular] + pmet_HMR_1068 [cytosol] -> 12,13-epoxy-(6Z,9Z)-octadecadienoic acid [cytosol] + acetyl-CoA [cytosol] + AMP [cytosol] + H2O2 [cytosol] + NADH [cytosol] + PPi [cytosol]
   Genes: ACOT7

244. (No6)
   1.5964e-07 prot_O14734 [extracellular] + pmet_HMR_1068 [cytosol] -> 12,13-epoxy-(6Z,9Z)-octadecadienoic acid [cytosol] + acetyl-CoA [cytosol] + AMP [cytosol] + H2O2 [cytosol] + NADH [cytosol] + PPi [cytosol]
   Genes: ACOT8

245. (No7)
   8.4175e-07 prot_P49753 [extracellular] + pmet_HMR_1068 [cytosol] -> 12,13-epoxy-(6Z,9Z)-octadecadienoic acid [cytosol] + acetyl-CoA [cytosol] + AMP [cytosol] + H2O2 [cytosol] + NADH [cytosol] + PPi [cytosol]
   Genes: ACOT2

246. (No8)
   4.9017e-08 prot_P30084 [extracellular] + pmet_HMR_1068 [cytosol] -> 12,13-epoxy-(6Z,9Z)-octadecadienoic acid [cytosol] + acetyl-CoA [cytosol] + AMP [cytosol] + H2O2 [cytosol] + NADH [cytosol] + PPi [cytosol]
   Genes: ECHS1

247. (No9)
   4.6296e-05 prot_Q6PCB7 [extracellular] + pmet_HMR_1068 [cytosol] -> 12,13-epoxy-(6Z,9Z)-octadecadienoic acid [cytosol] + acetyl-CoA [cytosol] + AMP [cytosol] + H2O2 [cytosol] + NADH [cytosol] + PPi [cytosol]
   Genes: SLC27A1

248. (No10)
   1.4172e-06 prot_P51659 [extracellular] + pmet_HMR_1068 [cytosol] -> 12,13-epoxy-(6Z,9Z)-octadecadienoic acid [cytosol] + acetyl-CoA [cytosol] + AMP [cytosol] + H2O2 [cytosol] + NADH [cytosol] + PPi [cytosol]
   Genes: HSD17B4

249. (No11)
   1.8769e-05 prot_P55084 [extracellular] + pmet_HMR_1068 [cytosol] -> 12,13-epoxy-(6Z,9Z)-octadecadienoic acid [cytosol] + acetyl-CoA [cytosol] + AMP [cytosol] + H2O2 [cytosol] + NADH [cytosol] + PPi [cytosol]
   Genes: HADHB

250. (No12)
   1.5288e-07 prot_Q16836 [extracellular] + pmet_HMR_1068 [cytosol] -> 12,13-epoxy-(6Z,9Z)-octadecadienoic acid [cytosol] + acetyl-CoA [cytosol] + AMP [cytosol] + H2O2 [cytosol] + NADH [cytosol] + PPi [cytosol]
   Genes: HADH

251. (No13)
   0.0095785 prot_O14975 [extracellular] + pmet_HMR_1068 [cytosol] -> 12,13-epoxy-(6Z,9Z)-octadecadienoic acid [cytosol] + acetyl-CoA [cytosol] + AMP [cytosol] + H2O2 [cytosol] + NADH [cytosol] + PPi [cytosol]
   Genes: SLC27A2

252. (No14)
   4.6296e-05 prot_Q5K4L6 [extracellular] + pmet_HMR_1068 [cytosol] -> 12,13-epoxy-(6Z,9Z)-octadecadienoic acid [cytosol] + acetyl-CoA [cytosol] + AMP [cytosol] + H2O2 [cytosol] + NADH [cytosol] + PPi [cytosol]
   Genes: SLC27A3

253. (No15)
   4.6296e-05 prot_Q4L235 [extracellular] + pmet_HMR_1068 [cytosol] -> 12,13-epoxy-(6Z,9Z)-octadecadienoic acid [cytosol] + acetyl-CoA [cytosol] + AMP [cytosol] + H2O2 [cytosol] + NADH [cytosol] + PPi [cytosol]
   Genes: AASDH

254. (No16)
   12.8601 prot_Q15067 [extracellular] + pmet_HMR_1068 [cytosol] -> 12,13-epoxy-(6Z,9Z)-octadecadienoic acid [cytosol] + acetyl-CoA [cytosol] + AMP [cytosol] + H2O2 [cytosol] + NADH [cytosol] + PPi [cytosol]
   Genes: ACOX1

255. (No17)
   4.6296e-05 prot_Q96CM8 [extracellular] + pmet_HMR_1068 [cytosol] -> 12,13-epoxy-(6Z,9Z)-octadecadienoic acid [cytosol] + acetyl-CoA [cytosol] + AMP [cytosol] + H2O2 [cytosol] + NADH [cytosol] + PPi [cytosol]
   Genes: ACSF2

256. (No18)
   4.6296e-05 prot_Q6P1M0 [extracellular] + pmet_HMR_1068 [cytosol] -> 12,13-epoxy-(6Z,9Z)-octadecadienoic acid [cytosol] + acetyl-CoA [cytosol] + AMP [cytosol] + H2O2 [cytosol] + NADH [cytosol] + PPi [cytosol]
   Genes: SLC27A4

257. (No19)
   1.8769e-05 prot_P42765 [extracellular] + pmet_HMR_1068 [cytosol] -> 12,13-epoxy-(6Z,9Z)-octadecadienoic acid [cytosol] + acetyl-CoA [cytosol] + AMP [cytosol] + H2O2 [cytosol] + NADH [cytosol] + PPi [cytosol]
   Genes: ACAA2

258. (No20)
   4.6296e-05 prot_Q4G176 [extracellular] + pmet_HMR_1068 [cytosol] -> 12,13-epoxy-(6Z,9Z)-octadecadienoic acid [cytosol] + acetyl-CoA [cytosol] + AMP [cytosol] + H2O2 [cytosol] + NADH [cytosol] + PPi [cytosol]
   Genes: ACSF3

259. (No21)
   8.4175e-07 prot_Q86TX2 [extracellular] + pmet_HMR_1068 [cytosol] -> 12,13-epoxy-(6Z,9Z)-octadecadienoic acid [cytosol] + acetyl-CoA [cytosol] + AMP [cytosol] + H2O2 [cytosol] + NADH [cytosol] + PPi [cytosol]
   Genes: ACOT1

260. (No22)
   4.5612e-06 prot_Q9UHK6 [extracellular] + pmet_HMR_1068 [cytosol] -> 12,13-epoxy-(6Z,9Z)-octadecadienoic acid [cytosol] + acetyl-CoA [cytosol] + AMP [cytosol] + H2O2 [cytosol] + NADH [cytosol] + PPi [cytosol]
   Genes: AMACR

261. (No2)
   2.1786e-05 prot_P20815 [extracellular] + pmet_HMR_0954 [cytosol] -> 14,15-EET [cytosol] + H2O [cytosol] + NADP+ [cytosol]
   Genes: CYP3A5

262. (No3)
   1.177e-05 prot_P05181 [extracellular] + pmet_HMR_0954 [cytosol] -> 14,15-EET [cytosol] + H2O [cytosol] + NADP+ [cytosol]
   Genes: CYP2E1

263. (No4)
   2.1786e-05 prot_P51589 [extracellular] + pmet_HMR_0954 [cytosol] -> 14,15-EET [cytosol] + H2O [cytosol] + NADP+ [cytosol]
   Genes: CYP2J2

264. (No5)
   2.1786e-05 prot_Q16678 [extracellular] + pmet_HMR_0954 [cytosol] -> 14,15-EET [cytosol] + H2O [cytosol] + NADP+ [cytosol]
   Genes: CYP1B1

265. (arm)
   arachidonate + FADH2 + O2 -> pmet_HMR_0955  (cytosol)
   Genes: CYP2D6 or CYP3A5 or CYP2E1 or CYP2J2 or CYP1B1 or CYP3A7-CYP3A51P

266. (No1)
   2.2694e-06 prot_P10635 [extracellular] + pmet_HMR_0955 [cytosol] -> 14,15-EET [cytosol] + FAD [cytosol] + H2O [cytosol]
   Genes: CYP2D6

267. (No2)
   2.2694e-06 prot_P20815 [extracellular] + pmet_HMR_0955 [cytosol] -> 14,15-EET [cytosol] + FAD [cytosol] + H2O [cytosol]
   Genes: CYP3A5

268. (No3)
   1.7147e-05 prot_P05181 [extracellular] + pmet_HMR_0955 [cytosol] -> 14,15-EET [cytosol] + FAD [cytosol] + H2O [cytosol]
   Genes: CYP2E1

269. (No4)
   2.2694e-06 prot_P51589 [extracellular] + pmet_HMR_0955 [cytosol] -> 14,15-EET [cytosol] + FAD [cytosol] + H2O [cytosol]
   Genes: CYP2J2

270. (No5)
   2.2694e-06 prot_Q16678 [extracellular] + pmet_HMR_0955 [cytosol] -> 14,15-EET [cytosol] + FAD [cytosol] + H2O [cytosol]
   Genes: CYP1B1

271. (arm)
   arachidonate + FADH2 + O2 -> pmet_HMR_0956  (endoplasmic reticulum)
   Genes: CYP2D6 or CYP3A5 or CYP2E1 or CYP2J2 or CYP1B1 or CYP3A7-CYP3A51P

272. (No1)
   2.2694e-06 prot_P10635 [extracellular] + pmet_HMR_0956 [endoplasmic reticulum] -> 14,15-EET [endoplasmic reticulum] + FAD [endoplasmic reticulum] + H2O [endoplasmic reticulum]
   Genes: CYP2D6

273. (No2)
   2.2694e-06 prot_P20815 [extracellular] + pmet_HMR_0956 [endoplasmic reticulum] -> 14,15-EET [endoplasmic reticulum] + FAD [endoplasmic reticulum] + H2O [endoplasmic reticulum]
   Genes: CYP3A5

274. (No3)
   1.7147e-05 prot_P05181 [extracellular] + pmet_HMR_0956 [endoplasmic reticulum] -> 14,15-EET [endoplasmic reticulum] + FAD [endoplasmic reticulum] + H2O [endoplasmic reticulum]
   Genes: CYP2E1

275. (No4)
   2.2694e-06 prot_P51589 [extracellular] + pmet_HMR_0956 [endoplasmic reticulum] -> 14,15-EET [endoplasmic reticulum] + FAD [endoplasmic reticulum] + H2O [endoplasmic reticulum]
   Genes: CYP2J2

276. (No5)
   2.2694e-06 prot_Q16678 [extracellular] + pmet_HMR_0956 [endoplasmic reticulum] -> 14,15-EET [endoplasmic reticulum] + FAD [endoplasmic reticulum] + H2O [endoplasmic reticulum]
   Genes: CYP1B1

277. (No1)
   5(S)-HPETE [cytosol] + 0.034722 prot_P09917 [extracellular] -> H2O [cytosol] + leukotriene A4 [cytosol]
   Genes: ALOX5

278. (arm)
   5(S)-HPETE + 2 GSH -> pmet_HMR_0963  (mitochondria)
   Genes: PRDX6 or GPX4 or GPX1

279. (No1)
   1.3275e-08 prot_P30041 [extracellular] + pmet_HMR_0963 [mitochondria] -> 5(S)-HETE [mitochondria] + GSSG [mitochondria] + H2O [mitochondria]
   Genes: PRDX6

280. Carbonyl Reductase (NADPH) (No1)
   5(S)-HETE [mitochondria] + NADP+ [mitochondria] + 1.1431e-06 prot_Q9BTZ2 [extracellular] -> H+ [mitochondria] + NADPH [mitochondria] + 5-oxo-ETE [mitochondria]
   Genes: DHRS4

281. Arachidonate 12-Lipoxygenase, EC 1.13.11.31
   O2 + 2 5-oxo-ETE -> 2 5-oxo-12-HETE  (mitochondria)

282. Carbonyl Reductase (NADPH) (reversible) (No1)
   H+ [mitochondria] + NADPH [mitochondria] + 5-oxo-12-HETE [mitochondria] + 1.5518e-06 prot_Q9BTZ2 [extracellular] -> leukotriene B4 [mitochondria] + NADP+ [mitochondria]
   Genes: DHRS4

283. Carbonyl Reductase (NADPH) (No1)
   leukotriene B4 [mitochondria] + NADP+ [mitochondria] + 1.1431e-06 prot_Q9BTZ2 [extracellular] -> H+ [mitochondria] + NADPH [mitochondria] + 5-oxo-12-HETE [mitochondria]
   Genes: DHRS4

284. Carbonyl Reductase (NADPH) (reversible) (No1)
   H+ [mitochondria] + NADPH [mitochondria] + 5-oxo-ETE [mitochondria] + 1.5518e-06 prot_Q9BTZ2 [extracellular] -> 5(S)-HETE [mitochondria] + NADP+ [mitochondria]
   Genes: DHRS4

285. (No2)
   3.0525e-06 prot_P36969 [extracellular] + pmet_HMR_0963 [mitochondria] -> 5(S)-HETE [mitochondria] + GSSG [mitochondria] + H2O [mitochondria]
   Genes: GPX4

286. (No3)
   1.3607e-06 prot_P07203 [extracellular] + pmet_HMR_0963 [mitochondria] -> 5(S)-HETE [mitochondria] + GSSG [mitochondria] + H2O [mitochondria]
   Genes: GPX1

287. (arm)
   arachidonyl-CoA + H2O -> pmet_HMR_3015  (peroxisome)
   Genes: ACOT7 or ACOT2 or PPT1 or ACOT1

288. (No1)
   8.4175e-07 prot_O00154 [extracellular] + pmet_HMR_3015 [peroxisome] -> arachidonate [peroxisome] + CoA [peroxisome] + H+ [peroxisome]
   Genes: ACOT7

289. (No2)
   8.4175e-07 prot_P49753 [extracellular] + pmet_HMR_3015 [peroxisome] -> arachidonate [peroxisome] + CoA [peroxisome] + H+ [peroxisome]
   Genes: ACOT2

290. (No3)
   2.442e-05 prot_P50897 [extracellular] + pmet_HMR_3015 [peroxisome] -> arachidonate [peroxisome] + CoA [peroxisome] + H+ [peroxisome]
   Genes: PPT1

291. (No4)
   8.4175e-07 prot_Q86TX2 [extracellular] + pmet_HMR_3015 [peroxisome] -> arachidonate [peroxisome] + CoA [peroxisome] + H+ [peroxisome]
   Genes: ACOT1

292. HMR 0979
   5-oxo-12-HETE -> 5-oxo-6-trans-LTB4  (cytosol)

293. (reversible)
   5-oxo-6-trans-LTB4 -> 5-oxo-12-HETE  (cytosol)

294. (reversible) (arm)
   5-oxo-12-HETE + H+ + NADPH -> pmet_HMR_0980_REV  (cytosol)
   Genes: DHRS4 or CBR3

295. (reversible) (No1)
   1.5518e-06 prot_Q9BTZ2 [extracellular] + pmet_HMR_0980_REV [cytosol] -> 5,12-DiHETE [cytosol] + NADP+ [cytosol]
   Genes: DHRS4

296. (arm)
   5,12-DiHETE + NADP+ -> pmet_HMR_0980  (cytosol)
   Genes: DHRS4 or CBR3

297. (No1)
   1.1431e-06 prot_Q9BTZ2 [extracellular] + pmet_HMR_0980 [cytosol] -> 5-oxo-12-HETE [cytosol] + H+ [cytosol] + NADPH [cytosol]
   Genes: DHRS4

298. Carbonyl Reductase (NADPH) (reversible) (No1)
   5-oxo-12-HETE [cytosol] + H+ [cytosol] + NADPH [cytosol] + 1.5518e-06 prot_O75828 [extracellular] -> leukotriene B4 [cytosol] + NADP+ [cytosol]
   Genes: CBR3

299. Carbonyl Reductase (NADPH) (No1)
   leukotriene B4 [cytosol] + NADP+ [cytosol] + 1.1431e-06 prot_O75828 [extracellular] -> 5-oxo-12-HETE [cytosol] + H+ [cytosol] + NADPH [cytosol]
   Genes: CBR3

300. (No2)
   1.1431e-06 prot_O75828 [extracellular] + pmet_HMR_0980 [cytosol] -> 5-oxo-12-HETE [cytosol] + H+ [cytosol] + NADPH [cytosol]
   Genes: CBR3

301. (reversible) (No2)
   1.5518e-06 prot_O75828 [extracellular] + pmet_HMR_0980_REV [cytosol] -> 5,12-DiHETE [cytosol] + NADP+ [cytosol]
   Genes: CBR3

302. (arm)
   5(S)-HPETE + 2 GSH -> pmet_HMR_0960  (cytosol)
   Genes: PRDX6 or GPX4 or GPX1

303. (No1)
   1.3275e-08 prot_P30041 [extracellular] + pmet_HMR_0960 [cytosol] -> 5(S)-HETE [cytosol] + GSSG [cytosol] + H2O [cytosol]
   Genes: PRDX6

304. (No1)
   5(S)-HETE [cytosol] + 2 H+ [cytosol] + O2 [cytosol] + 0.034722 prot_P09917 [extracellular] -> 5,15-DiHETE [cytosol] + H2O [cytosol]
   Genes: ALOX5

305. (arm)
   5(S)-HETE + NADP+ -> pmet_HMR_0973  (cytosol)
   Genes: DHRS4 or CBR3

306. (No1)
   1.1431e-06 prot_Q9BTZ2 [extracellular] + pmet_HMR_0973 [cytosol] -> 5-oxo-ETE [cytosol] + H+ [cytosol] + NADPH [cytosol]
   Genes: DHRS4

307. (reversible) (arm)
   5-oxo-ETE + H+ + NADPH -> pmet_HMR_0973_REV  (cytosol)
   Genes: DHRS4 or CBR3

308. (reversible) (No1)
   1.5518e-06 prot_Q9BTZ2 [extracellular] + pmet_HMR_0973_REV [cytosol] -> 5(S)-HETE [cytosol] + NADP+ [cytosol]
   Genes: DHRS4

309. (reversible) (No2)
   1.5518e-06 prot_O75828 [extracellular] + pmet_HMR_0973_REV [cytosol] -> 5(S)-HETE [cytosol] + NADP+ [cytosol]
   Genes: CBR3

310. (No2)
   1.1431e-06 prot_O75828 [extracellular] + pmet_HMR_0973 [cytosol] -> 5-oxo-ETE [cytosol] + H+ [cytosol] + NADPH [cytosol]
   Genes: CBR3

311. (No2)
   3.0525e-06 prot_P36969 [extracellular] + pmet_HMR_0960 [cytosol] -> 5(S)-HETE [cytosol] + GSSG [cytosol] + H2O [cytosol]
   Genes: GPX4

312. (No3)
   1.3607e-06 prot_P07203 [extracellular] + pmet_HMR_0960 [cytosol] -> 5(S)-HETE [cytosol] + GSSG [cytosol] + H2O [cytosol]
   Genes: GPX1

313. (arm)
   15(S)-HPETE -> pmet_HMR_0991  (cytosol)
   Genes: CYP2D6 or CYP3A5 or CYP2E1 or CYP2J2 or CYP1B1

314. (No1)
   2.2694e-06 prot_P10635 [extracellular] + pmet_HMR_0991 [cytosol] -> 15H-11,12-EETA [cytosol]
   Genes: CYP2D6

315. (reversible) (arm)
   15H-11,12-EETA -> pmet_HMR_0991_REV  (cytosol)
   Genes: CYP2D6 or CYP3A5 or CYP2E1 or CYP2J2 or CYP1B1

316. (reversible) (No1)
   2.2694e-06 prot_P10635 [extracellular] + pmet_HMR_0991_REV [cytosol] -> 15(S)-HPETE [cytosol]
   Genes: CYP2D6

317. (reversible) (arm)
   15(S)-HPETE -> pmet_HMR_0993_REV  (cytosol)
   Genes: CYP2D6 or CYP3A5 or CYP2E1 or CYP2J2 or CYP1B1

318. (reversible) (No1)
   2.2694e-06 prot_P10635 [extracellular] + pmet_HMR_0993_REV [cytosol] -> 11h-14,15-EETA [cytosol]
   Genes: CYP2D6

319. (arm)
   11h-14,15-EETA -> pmet_HMR_0993  (cytosol)
   Genes: CYP2D6 or CYP3A5 or CYP2E1 or CYP2J2 or CYP1B1

320. (No1)
   2.2694e-06 prot_P10635 [extracellular] + pmet_HMR_0993 [cytosol] -> 15(S)-HPETE [cytosol]
   Genes: CYP2D6

321. (No2)
   2.2694e-06 prot_P20815 [extracellular] + pmet_HMR_0993 [cytosol] -> 15(S)-HPETE [cytosol]
   Genes: CYP3A5

322. (No3)
   6.5669e-06 prot_P05181 [extracellular] + pmet_HMR_0993 [cytosol] -> 15(S)-HPETE [cytosol]
   Genes: CYP2E1

323. (No4)
   2.2694e-06 prot_P51589 [extracellular] + pmet_HMR_0993 [cytosol] -> 15(S)-HPETE [cytosol]
   Genes: CYP2J2

324. (No5)
   2.2694e-06 prot_Q16678 [extracellular] + pmet_HMR_0993 [cytosol] -> 15(S)-HPETE [cytosol]
   Genes: CYP1B1